One subsystem of GCF_000203855.3_ASM20385v3_genomic (zimmmermann-kogadeeva-group/GEMsembler), a genome-scale metabolic model of an organism or community that the file does not name: 3 reactions and 3 genes.

- H2O + O2 + Tryptamine -> H2O2 + NH3 + Indoleacetaldehyde in the cytosol. Tryptamine:oxygen oxidoreductase(deaminating)(flavin-containing) (EC 1.4.3.21, 1.4.3.4, 1.4.3.9), encoded by NC_004567.2_1073188_1074273 or NC_004567.2_1108619_1109722. KEGG R02173; MetaNetX MNXR104952.
- H2O + NAD + Betaine aldehyde -> 2 H+ + NADH + BET in the cytosol. p-cumic alcohol:NAD+ oxidoreductase (EC 1.2.1.8), encoded by NC_004567.2_2751340_2752707. KEGG R02565; MetaNetX MNXR96237.
- H2O + NADP + Betaine aldehyde <-> 2 H+ + NADPH + BET in the cytosol. p-Cumic alcohol:NADP+ oxidoreductase (EC 1.2.1.8), encoded by NC_004567.2_2751340_2752707. KEGG R02566; MetaNetX MNXR96238.

Genes: NC_004567.2_1073188_1074273, NC_004567.2_1108619_1109722, NC_004567.2_2751340_2752707

Subsystem: beta-alanine biosynthesis I